pyruvate fermentation to ethanol I in an organism or community that the file does not name
Subsystem of SRR22360833_bin.1 (ParkinsonLab/Chicken_microbiome), a genome-scale metabolic model of an organism or community that the file does not name. It holds 17 reactions and 3 genes.

reaction | equation | compartment | EC | gene rule | PMID
rxn00543_c0: Ethanol:NAD+ oxidoreductase | NAD + Ethanol ⇌ H+ + NADH + Acetaldehyde | cytosol | 1.1.1.1 | k141_136342_4696_3563 | -
rxn00763_c0: Glycerol:NAD+ oxidoreductase | NAD + Glycerol ⇌ H+ + NADH + D-Glyceraldehyde | cytosol | 1.1.1.21, 1.1.1.139 | k141_136342_4696_3563 or k141_193690_483_1349 | -
rxn01530_c0: Retinol:NAD+ oxidoreductase | NAD + Retinol ⇌ H+ + NADH + Retinal | cytosol | 1.1.1.1 | k141_136342_4696_3563 | -
rxn01710_c0: Propane-1,3-diol:NAD+ 1-oxidoreductase | H+ + NADH + Propanal ⇌ NAD + Optal | cytosol | 1.1.1.202 | k141_136342_4699_3563 | -
rxn01902_c0: Phenylethylalcohol:NAD+ oxidoreductase | NAD + 2-phenylethanol ⇌ H+ + NADH + alpha-Tolualdehyde | cytosol | 1.1.1.1 | k141_136342_4696_3563 | -
rxn02996_c0: 4-Hydroxyphenylethanol:NAD+ oxidoreductase | NAD + Tyrosol ⇌ H+ + NADH + 4-Hydroxyphenylacetaldehyde | cytosol | 1.1.1.1 | k141_136342_4696_3563 | -
rxn03282_c0: rxn03282 | NAD + 5beta-Cholestane-3alpha,7alpha,26-triol ⇌ H+ + NADH + 3alpha,7alpha-Dihydroxy-5beta-cholestan-26-al | cytosol | 1.1.1.1 | k141_136342_4696_3563 | -
rxn03333_c0: 3,4-Dihydroxyphenylethyleneglycol:NAD+ oxidoreductase | NAD + 3,4-Dihydroxyphenylethyleneglycol ⇌ H+ + NADH + 3,4-Dihydroxymandelaldehyde | cytosol | 1.1.1.1 | k141_136342_4696_3563 | -
rxn03955_c0: 3-Methylbutanol:NAD(P) oxidoreductase | NAD + Isoamyl alcohol ⇌ H+ + NADH + 3-Methylbutanal | cytosol | 1.1.1.1 | k141_136342_4696_3563 | -
rxn04726_c0: 1-hydroxymethylnaphthalene:NAD+ oxidoreductase | NAD + 1-Naphthalenemethanol ⇌ H+ + NADH + 1-Naphthaldehyde | cytosol | 1.1.1.1 | k141_136342_4696_3563 | -
rxn04736_c0: (2-naphthyl)methanol:NAD+ oxidoreductase | NAD + (2-Naphthyl)methanol ⇌ H+ + NADH + 2-Naphthaldehyde | cytosol | 1.1.1.1 | k141_136342_4696_3563 | -
rxn04908_c0: Trichloroethanol:NAD+ oxidoreductase | H+ + NADH + Chloral hydrate → H2O + NAD + Trichloroethanol | cytosol | 1.1.1.1 | k141_136342_4696_3563 | -
rxn11809_c0: alcophosphamide:NAD+ oxidoreductase | H+ + NADH + Aldophosphamide ⇌ NAD + Alcophosphamide | cytosol | 1.1.1.1 | k141_136342_4696_3563 | -
rxn11834_c0: 2-phenyl-1,3-propanediol monocarbamate:NAD+ oxidoreductase | NAD + 2-Phenyl-1,3-propanediol monocarbamate ⇌ H+ + NADH + 3-Carbamoyl-2-phenylpropionaldehyde | cytosol | 1.1.1.1 | k141_136342_4696_3563 | -
rxn11838_c0: 4-hydroxy-5-phenyltetrahydro-1,3-oxazin-2-one:NAD+ oxidoreductase | NAD + 4-Hydroxy-5-phenyltetrahydro-1,3-oxazin-2-one ⇌ H+ + NADH + 5-Phenyl-1,3-oxazinane-2,4-dione | cytosol | 1.1.1.1 | k141_136342_4696_3563 | -
rxn14054_c0: trans-3-Chloro-2-propene-1-ol:NAD+ oxidoreductase | NAD + trans-3-Chloro-2-propene-1-ol ⇌ H+ + NADH + 3-Chloroallyl aldehyde | cytosol | 1.1.1.1 | k141_136342_4696_3563 | -
rxn14089_c0: cis-3-Chloro-2-propene-1-ol:NAD+ oxidoreductase | NAD + cis-3-Chloro-2-propene-1-ol ⇌ H+ + NADH + cis-3-Chloroallyl aldehyde | cytosol | 1.1.1.1 | k141_136342_4696_3563 | -

Genes: k141_136342_4696_3563, k141_193690_483_1349, k141_136342_4699_3563